EMBL GEMs Numidum massiliense mt3: genome-scale metabolic model of Numidum massiliense mt3
Built automatically with CarveMe from the RefSeq genome (Machado et al. 2018, PMID 30192979).

The model has 1434 reactions, 1047 metabolites and 742 genes. Metabolites by compartment: cytosol 771, extracellular space 152, periplasm 124.
The model file names no subsystems; reactions are grouped by the subsystem or pathway that their identifiers have in BiGG, VMH, KEGG or MetaCyc, so a group may be only a fragment of its pathway.

Subsystems (reactions, genes):
- Exchange and demand reactions: 150, 0
- Cofactor and Prosthetic Group Biosynthesis: 106, 88
- Cell Envelope Biosynthesis: 101, 48
- Glycerophospholipid metabolism: 98, 14
- Alternate Carbon Metabolism: 84, 66
- Transport: 83, 98
- Transport, Inner Membrane: 80, 44
- Nucleotide Salvage Pathway: 78, 39
- Transport, Outer Membrane Porin: 44, 1
- Transport, extracellular: 43, 24
- Membrane Lipid Metabolism: 41, 22
- Arginine and proline metabolism: 33, 36
- Inorganic Ion Transport and Metabolism: 29, 9
- Murein Recycling: 28, 13
- Methionine Metabolism: 21, 15
- Tyrosine, Tryptophan, and Phenylalanine Metabolism: 21, 26
- Amino acids and related molecules: 20, 17
- Valine, leucine, and isoleucine metabolism: 19, 16
- Purine and Pyrimidine Biosynthesis: 19, 20
- Reactions with no subsystem: 19, 18
- Glycolysis / Gluconeogenesis: 18, 23
- Carbohydrates and related molecules: 17, 14
- Cysteine Metabolism: 13, 19
- Citric Acid Cycle: 12, 18
- Threonine and Lysine Metabolism: 12, 16
- Histidine metabolism: 11, 14
- Murein Biosynthesis: 11, 7
- Glycine and Serine Metabolism: 10, 12
- Membrane Metabolism: 9, 2
- Folate Metabolism: 8, 9
- Pentose phosphate pathway: 8, 7
- Pyruvate metabolism: 7, 10
- Oxidative Phosphorylation: 7, 15
- Valine, leucine and isoleucine degradation: 7, 9
- Transport, Outer Membrane: 6, 1
- Lipids: 6, 7
- Alanine and Aspartate Metabolism: 6, 9
- Lysine metabolism: 6, 3
- Nucleotides and nucleic acids: 5, 2
- 4 hydroxyphenylacetate catabolism: 5, 5
- Glycine, serine and threonine metabolism: 5, 3
- Glyoxylate and dicarboxylate metabolism: 5, 5
- Vitamins and Cofactor Biosynthesis: 5, 2
- Anaplerotic Reactions: 5, 7
- TCA cycle: 4, 4
- Methylglyoxal Metabolism: 4, 7
- Membrane bioenergetics: 4, 6
- Nitrogen metabolism: 4, 1
- Aromatic Acid Breakdown: 3, 2
- Tyrosine metabolism: 3, 3
- Fatty Acid Degradation: 3, 8
- Nucleotide Metabolism: 3, 3
- Amino Acid Metabolism: 3, 4
- Fatty acid activation: 3, 3
- Glyoxylate Metabolism: 3, 2
- 1 2 Propanediol Catabolism: 2, 1
- Propanoate metabolism: 2, 3
- Nucleotides: 2, 2
- Alternate Carbon and Nitrogen source, Amines and Polyamines Metabolism: 2, 2
- Butanoate metabolism: 2, 2
- Other Amino Acid Metabolism: 2, 2
- Pyrimidine metabolism: 2, 2
- Glycerolipid metabolism: 2, 3
- Folate biosynthesis: 2, 3
- Riboflavin metabolism: 2, 2
- Fructose and mannose metabolism: 2, 2
- Phosphate and sulfur: 2, 0
- Galactose metabolism: 2, 0
- Central Metabolism: 2, 5
- Starch and sucrose metabolism: 2, 3
- NAD Metabolism: 2, 2
- Biomass and maintenance functions: 2, 4
- Pentose and glucuronate interconversions: 2, 1
- Ubiquinone and other terpenoid-quinone biosynthesis: 1, 1
- Benzoate degradation: 1, 2
- Alternate Carbon, Butanediol Metabolism: 1, 3
- Pyruvate Met: 1, 1
- IMP Biosynthesis: 1, 1
- Stickland Reaction: 1, 1
- Redox Metabolism: 1, 1
- ATP-driven transport: 1, 3
- Coenzymes and prosthetic groups: 1, 1
- Cellulose Metabolism: 1, 0
- Fatty Acid Metabolism: 1, 0
- Fatty acid synthesis: 1, 0
- Methane metabolism: 1, 2
- Respiratory chain: 1, 0
- One carbon pool by folate: 1, 1
- Glutamate metabolism: 1, 2
- Terpenoid backbone biosynthesis: 1, 1
- Putative Transporters: 1, 1
- Citrate cycle (TCA cycle): 1, 1
- Anaplerotic Pathway: 1, 0
- Inositol Metabolism: 1, 1
- Wood Ljungadhl Pathway: 1, 0
- Nicotinate and nicotinamide metabolism: 1, 1
- Purine metabolism: 1, 1
- Other: 1, 0
- Photorespiration/Glyoxylate Degredation: 1, 0
- Alternate Carbon source: 1, 0
- Secondary transporters: 1, 0
- Glycogen and sucrose metabolism: 1, 0
- Alanine, aspartate and glutamate metabolism: 1, 1
- Oxidoreduction of electron transfer metabolites: 1, 1
- SUCC transport: 1, 1
- FUM transport: 1, 1
- Lipopolysaccharide biosynthesis: 1, 1
- Cofactor and Prosthetic Group Metabolism: 1, 4
- Nucleotide interconversion: 1, 0
- Thiamine metabolism: 1, 1
- Tryptophan metabolism: 1, 3
- Sulfur metabolism: 1, 0
- UREA CYCLE: 1, 0

Biomass reaction Biomass reaction: 0.000215957 10-Formyltetrahydrofolate + 0.497466 L-Alanine + 0.000215957 S-Adenosyl-L-methionine + 0.286451 L-Arginine + 0.233442 L-Asparagine + 0.233442 L-Aspartate + 52.4155 ATP + 0.00504062 Calcium + 0.00504062 Chloride + 0.000557809 Coenzyme A + 9.68419e-05 Co2+ + 0.129292 CTP + 0.000686609 Cu2+ + 0.0886878 L-Cysteine + 0.0253397 DATP + 0.0261638 DCTP + 0.0261638 DGTP + 0.0253397 DTTP + 0.000215957 Flavin adenine dinucleotide oxidized + 0.00650293 Fe2+ + 0.00756142 Fe3+ + 0.254849 L-Glutamine + 0.254849 L-Glutamate + 0.59329 Glycine + 0.208303 GTP + 47.0666 H2O + 0.0917461 L-Histidine + 0.281354 L-Isoleucine + 0.189029 Potassium + 0.436303 L-Leucine + 0.332324 L-Lysine + 0.148832 L-Methionine + 0.00840103 Magnesium + 0.000215957 5,10-Methylenetetrahydrofolate + 0.000669178 Mn2+ + 9.68419e-05 Menaquinol 8 + 0.00177318 Nicotinamide adenine dinucleotide + 0.000432883 Nicotinamide adenine dinucleotide phosphate + 0.179414 L-Phenylalanine + 0.214074 L-Proline + 0.000215957 Pyridoxal 5'-phosphate + 0.000215957 Riboflavin + 0.208977 L-Serine + 0.004201 Sulfate + 0.000215957 5,6,7,8-Tetrahydrofolate + 0.000215957 Thiamine diphosphate + 0.245675 L-Threonine + 0.0550478 L-Tryptophan + 0.133541 L-Tyrosine + 0.0968419 Undecaprenyl-diphospho-N-acetylmuramoyl-(N-acetylglucosamine)-L-ala-D-glu-meso-2,6-diaminopimeloyl-D-ala-D-ala + 0.139553 UTP + 0.409798 L-Valine + 0.000330231 Zinc => 52.2462 ADP + 52.2462 H+ + 52.242 Phosphate + 0.749462 Diphosphate